1341.5 (emmamglass/ProbioticsAndWomensHealth), a genome-scale metabolic model of Streptococcus ratti: subsystems with one or two reactions
The model file names no subsystems; reactions are grouped by the subsystem or pathway that their identifiers have in BiGG, VMH, KEGG or MetaCyc, so a group may be only a fragment of its pathway.
The model names genes by KEGG entries, such as srat:FY406_09915. These are probably homologs, not this organism's own genes.

- CoA + Pyruvate + NAD <=> CO2 + Acetyl-CoA + NADH in the cytosol. Pyruvate Dehydrogenase (EC 1.2.1.-, 1.2.1.M10, 1.2.4.1), encoded by srat:FY406_09915 or cbar:PATL70BA_2412 or srat:FY406_03485 or srat:FY406_03475 or srat:FY406_03490 or vmo:VMUT_1161 or lmu:LBLM1_05095 or srat:FY406_03480 or ppd:Ppro_1027 or srat:FY406_09900.
Subsystem: pyruvate fermentation to acetate and lactate I

- 2-Oxoglutarate + NAD + CoA <=> Succinyl-CoA + NADH + CO2 in the cytosol. 2-Oxoglutarate dehydrogenase complex (EC 1.2.1.M9, 1.2.4.2, 1.8.1.4), encoded by srat:FY406_09915 or cbar:PATL70BA_2412 or srat:FY406_03490.
Subsystem: superpathway of cytosolic glycolysis (plants), pyruvate dehydrogenase and TCA cycle

- Propionyl-CoA + NADP <=> Acrylyl-CoA + NADPH + H+ in the cytosol. Propanoyl-Coa:Nadp+ 2-Oxidoreductase, Nucleus (EC 1.3.1.-, 1.3.1.84), encoded by niy:FQ775_13560.
- NAD + Succinate <=> NADH + H+ + Fumarate in the cytosol. Nadh-Dependent Fumarate Reductase (EC 1.3.1.6), encoded by aae:aq_835.
Subsystem: Carbon fixation pathways in prokaryotes

- Acetate + ATP <=> Acetylphosphate + ADP in the cytosol. Acetate Kinase (Ec:2.7.2.1) (EC 2.7.2.15), encoded by achr:C2U31_11105 or srat:FY406_04180.
- Phosphate + Acetyl-CoA <=> CoA + Acetylphosphate in the cytosol. Acetyl-Coa:Phosphate Acetyltransferase (EC 2.3.1.8), encoded by srat:FY406_08010 or srat:FY406_08700 or rtg:NCTC13098_06494.
Subsystem: Taurine and hypotaurine metabolism

- (R)-Lipoic acid + ATP => PPi + Lipoyl-AMP in the cytosol. ATP:lipoate adenylyltransferase (EC 2.7.7.63), encoded by srat:FY406_03495.
- Lipoyl-AMP + Apoprotein <=> AMP + Protein N6-(lipoyl)lysine + 2 H+ in the cytosol. rxn07585 (EC 2.7.7.63), encoded by srat:FY406_03495.
Subsystem: Lipoic acid metabolism

- BIOT + ATP => Biotinyl-5-AMP + PPi in the cytosol. Biotin:CoA ligase (AMP-forming) (EC 6.2.1.11, 6.3.4.10, 6.3.4.11), encoded by srat:FY406_00305 or dga:DEGR_01000.
- Apo-[carboxylase] + Biotinyl-5-AMP <=> Holo-[carboxylase] + AMP + 2 H+ in the cytosol. Biotinyl-5'-AMP:apo-[carboxylase] ligase (AMP-forming) (EC 6.3.4.10, 6.3.4.11, 6.3.4.15), encoded by srat:FY406_00305 or dga:DEGR_01000.
Subsystem: Biotin metabolism

- Cholesterol + NAD <=> Cholestenone + NADH + H+ in the cytosol. Cholesterol:Nad+ 3-Oxidoreductase (EC 1.1.1.145, 5.3.3.1), encoded by mphl:MPHLCCUG_04229.
Subsystem: Steroid degradation

- Glu-tRNA(Gln) + H2O + ATP + L-Glutamine <=> Gln-tRNA(Gln) + ADP + Phosphate + L-Glutamate + H+ in the cytosol. Glu-Trna(Gln):L-Glutamine Amido-Ligase(Adp-Forming) (EC 6.3.5.7), encoded by smu:SMU_1821c or srat:FY406_04785 or srat:FY406_04790.
- Asn-tRNA(Asn) + ADP + Phosphate + L-Glutamate + 2 H+ <=> Asp-tRNA(Asn) + H2O + ATP + L-Glutamine in the cytosol. Asp-tRNA(Asn):L-glutamine amido-ligase (ADP-forming) (EC 6.3.5.6), encoded by smu:SMU_1821c or srat:FY406_04785 or srat:FY406_04790.
Subsystem: Aminoacyl-tRNA biosynthesis

- cis-3-Chloro-2-propene-1-ol + NAD <=> cis-3-Chloroallyl aldehyde + NADH + H+ in the cytosol. cis-3-Chloro-2-propene-1-ol:NAD+ oxidoreductase (EC 1.1.1.1), encoded by srat:FY406_03525 or rle:pRL100135 or srat:FY406_08510 or srat:FY406_09780.
Subsystem: Chloroalkane and chloroalkene degradation

- (2-Naphthyl)methanol + NAD <=> 2-Naphthaldehyde + NADH + H+ in the cytosol. Alcohol:Nad+ Oxidoreductase (EC 1.1.1.1), encoded by srat:FY406_03525 or rle:pRL100135 or srat:FY406_08510 or srat:FY406_09780.
- 1-Naphthalenemethanol + NAD <=> 1-Naphthaldehyde + NADH + H+ in the cytosol. 1-Hydroxymethylnaphthalene:Nad+ Oxidoreductase (EC 1.1.1.1), encoded by srat:FY406_03525 or rle:pRL100135 or srat:FY406_08510 or srat:FY406_09780.
Subsystem: Naphthalene degradation

- 1-Alcohol + NAD <=> RCHO + NADH + H+ in the cytosol. primary_alcohol:NAD+ oxidoreductase (EC 1.1.1.1, 1.1.1.71), encoded by srat:FY406_03525 or rle:pRL100135 or srat:FY406_08510 or srat:FY406_09780.
- Crotonyl-CoA + H2O <=> (S)-3-Hydroxybutyryl-CoA in the cytosol. Probable Enoyl-Coa Hydratase/Isomerase (EC 4.2.1.-, 4.2.1.17, 4.2.1.55), encoded by dex:HWD60_13890.
Subsystem: Fatty Acid Degradation

- 3,4-Dihydroxymandelaldehyde + NADH + H+ <=> 3,4-Dihydroxyphenylethyleneglycol + NAD in the cytosol. 3,4-Dihydroxyphenylglycolaldehyde Reductase (EC 1.1.1.1), encoded by srat:FY406_03525 or rle:pRL100135 or srat:FY406_08510 or srat:FY406_09780.
- 2 p-hydroxyphenylpyruvate + O2 => 2 4-Hydroxyphenylacetate + 2 CO2 in the cytosol. 4-Hydroxyphenylpyruvate:oxygen oxidoreductase (decarboxylating) (EC 1.2.3.13), no gene assigned.
Subsystem: Tyrosine metabolism

- Retinol + NAD <=> Retinal + NADH + H+ in the cytosol. Retinol Dehydrogenase (EC 1.1.1.1, 1.1.1.105), encoded by rle:pRL100135 or srat:FY406_08510 or anp:FK178_02555 or srat:FY406_09780.
Subsystem: Retinol metabolism

- Acetoacetyl-CoA + H2O + Acetyl-CoA => HMG-CoA + CoA + H+ in the cytosol. Hydroxymethylglutaryl Coa Synthase, Mitochondrial (EC 2.3.3.10, 4.1.3.5), encoded by srat:FY406_08395.
Subsystem: Synthesis and degradation of ketone bodies

- 2-Oxepanone + H2O => 6-Hydroxyhexanoate + H+ in the cytosol. epsilon-Caprolactone lactonohydrolase (EC 3.1.1.-, 3.1.1.17), encoded by lmoi:VV02_08280 or lmoi:VV02_16325.
- N-Cyclohexylformamide + H+ <=> Cyclohexyl isocyanide + H2O in the cytosol. N-cyclohexylformamide hydro-lyase (EC 4.2.1.103), encoded by atp:ATR_0560.
Subsystem: Caprolactam degradation

- Kanosamine 6-phosphate <=> Aminofructose 6-phosphate in the cytosol. rxn04442 (EC 5.3.1.-), encoded by srat:FY406_01160.
- Aminofructose 6-phosphate + ribose-5-phosphate <=> Iminoerythrose 4-phosphate + Sedoheptulose7-phosphate in the cytosol. 1-deoxy-1-imino-D-erythrose 4-phosphate synthase (EC 2.2.1.1), encoded by srat:FY406_01770.
Subsystem: Biosynthesis of ansamycins

- NAD + FMNH2 <=> NADH + FMN + H+ in the cytosol. FMNH2:NAD+ oxidoreductase (EC 1.5.1.-, 1.5.1.29, 1.5.1.39), encoded by ldb:Ldb2060 or lpw:LpgJCM5343_16810.
Subsystem: Butirosin and neomycin biosynthesis

- 5-Hydroxyferuloyl-CoA + S-Adenosyl-L-methionine <=> Sinapoyl-CoA + S-Adenosyl-homocysteine + H+ in the cytosol. S-Adenosyl-L-Methionine:Caffeoyl-Coa 3-O-Methyltransferase (EC 2.1.1.104), encoded by cbae:COR50_09245.
- beta-D-Glucosyl-2-coumarinate + H2O <=> 2-Coumarinate + beta-D-Glucose in the cytosol. Beta-D-Glucosyl-2-Coumarinate Glucohydrolase (EC 3.2.1.21), encoded by noa:BKM31_32915 or now:GBF35_11770.
Subsystem: Phenylpropanoid biosynthesis

- Plasmenylethanolamine + H2O <=> 2-Acyl-1-(1-alkenyl)-sn-glycero-3-phosphate + H+ + Aminoethanol in the cytosol. R07385 (EC 3.1.4.4), encoded by aal:EP13_15830.
Subsystem: Ether lipid metabolism

- Sulfatide + H2O <=> Cerebroside + Sulfate + H+ in the cytosol. Sulfatide sulfohydrolase (EC 3.1.6.1, 3.1.6.8), encoded by vir:X953_15095 or gms:SOIL9_64410.
- Digalactosylceramide + H2O <=> beta D-Galactose + Cerebroside in the cytosol. Digalactosylceramide galactohydrolase (EC 3.2.1.22), encoded by srat:FY406_01260.
Subsystem: Sphingolipid metabolism

- Estrone 3-sulfate + H2O => Estrone + Sulfate + H+ in the cytosol. Estrone 3-sulfate sulfohydrolase (EC 3.1.6.1, 3.1.6.2), encoded by vir:X953_15095.
Subsystem: Steroid hormone biosynthesis

- GDP-mannose + Dolichyl phosphate + H+ <=> Dolichyl phosphate D-mannose + GDP in the cytosol. GDPmannose:dolichyl-phosphate O-beta-D-mannosyltransferase (EC 2.4.1.83), encoded by wma:WM2015_1421 or mag:amb1082.
Subsystem: N-Glycan biosynthesis

- Acrylamide + H2O => Acrylate + NH3 in the cytosol. Acrylamidase (EC 3.5.1.4), encoded by srat:FY406_09545 or vei:Veis_0353 or lagg:B0E33_10030.
- 3-Vinylcatechol + O2 => 2-Hydroxy-6-oxoocta-2,4,7-trienoate + H+ in the cytosol. rxn03704 (EC 1.13.11.2), encoded by ecas:ECBG_01523.
Subsystem: Styrene degradation

- Isochorismate => SALC + Pyruvate in the cytosol. Isochorismate Pyruvate-Lyase (Salicylate-Forming) (EC 4.2.99.21), encoded by smut:SMUGS5_02330.
Subsystem: Biosynthesis of siderophore group nonribosomal peptides

- H2O + (R)-Prunasin <=> Mandelonitrile + ALPHA-D-GLUCOSE in the cytosol. (R)-Prunasin beta-D-glucohydrolase (EC 3.2.1.118), encoded by noa:BKM31_32915 or now:GBF35_11770.
- (R)-Prunasin + ALPHA-D-GLUCOSE <=> (R)-Amygdalin + H2O in the cytosol. amygdalin beta-glucosidase (EC 3.2.1.117), encoded by noa:BKM31_32915 or now:GBF35_11770.
Subsystem: Cyanoamino acid metabolism

- Phosphoenolpyruvate + Glycerone => Pyruvate + Glycerone-phosphate in the cytosol. Phosphoenolpyruvate:glycerone phosphotransferase (EC 2.7.1.121), encoded by cai:Caci_1098.
Subsystem: glycerol degradation V

- GM2 + H2O <=> GM3 + N-Acetyl-beta-D-galactosamine in the cytosol. N-Acetyl-D-galactosaminyl-(N-acetylneuraminyl)-D-galactosyl-D- glucosylceramide N-acetylhexosaminohydrolase (EC 3.2.1.52), encoded by fbe:FF125_09250.
Subsystem: Glycosphingolipid biosynthesis - ganglio series

- O-Acetyl-L-serine + Selenide <=> Selenocysteine + Acetate in the cytosol. O3-Acetyl-L-serine acetate-lyase (adding hydrogen sulfide) (EC 2.5.1.47), encoded by srat:FY406_05690.
Subsystem: superpathway of seleno-compound metabolism

- UDP-2,3-bis(3-hydroxytetradecanoyl)glucosamine + Lipid X <=> Lipid A disaccharide + UDP in the cytosol. Udp-2,3-Bis(3-Hydroxytetradecanoyl)Glucosamine:2,3-Bis-(3-Hydroxytetradecanoyl)-Alpha-D-Glucosaminyl-1-Phosphate 2,3-Bis(3-Hydroxytetradecanoyl)-Glucosaminyltransferase (EC 2.4.1.182), encoded by bacc:BRDCF_p905.
- KDO + CTP => CMP-KDO + PPi + H+ in the cytosol. CTP:3-deoxy-D-manno-octulosonate cytidylyltransferase (EC 2.7.7.38), encoded by lyj:FKV23_08795.
Subsystem: Lipopolysaccharide biosynthesis

- H+ + H2CO3 <=> H2O + CO2 in the cytosol. Carbonic acid hydro-lyase (EC 4.2.1.1), encoded by srat:FY406_01540 or azd:CDA09_02260.
Subsystem: cyanate degradation

- dTDP-L-mycarose + Demethyllactenocin <=> Demethylmacrocin + dTDP in the cytosol. Dtdp-L-Mycarose:Demethyllactenocin 4'-O-Alpha-Mycarosyltransferase (EC 2.4.1.-), encoded by ag:AAD41824.
Subsystem: Biosynthesis of 12-, 14- and 16-membered macrolides

- 3-Hydroxypropanoyl-CoA <=> H2O + Acrylyl-CoA in the cytosol. 3-Hydroxypropionyl-CoA hydro-lyase (EC 4.2.1.116, 4.2.1.17), encoded by dex:HWD60_13890.
Subsystem: beta-Alanine metabolism

- 3-Hydroxybutanoyl-CoA <=> H2O + Crotonyl-CoA in the cytosol. Atech2 (EC 4.2.1.119, 4.2.1.17, 4.2.1.55), encoded by dex:HWD60_13890.
Subsystem: unsaturated, even numbered fatty acid beta-oxidation

- S-Sulfanylglutathione + H2O + O2 => GSH + H+ + Sulfite in the cytosol. S-sulfanylglutathione:oxygen oxidoreductase (EC 1.13.11.18), encoded by btei:WS51_10045.
Subsystem: sulfide oxidation III (persulfide dioxygenase)

- ATP + Dephospho-CoA <=> 2'-(5''-triphosphoribosyl)-3'-dephospho-CoA + Adenine in the cytosol. Atp:3'-Dephospho-Coa 5-Triphosphoribosyltransferase (EC 2.4.2.52, 2.7.8.25), encoded by auh:AWM75_07060 or srat:FY406_08780 or hit:NTHI0028.
Subsystem: citrate lyase activation

- Molybdopterin + ATP <=> 5'-O-{[({[(5aR,8R,9aR)-2-amino-4-oxo-6-sulfanyl-7-sulfido-3,5,5a,8,9a,10-hexahydro-4H-pyrano[3,2-g]pteridin-8-yl]methoxy}phosphinato)oxy]phosphinato}adenosine + PPi in the cytosol. ATP:molybdopterin adenylyltransferase (EC 2.7.7.75), encoded by rpne:NCTC8284_03738.
- Molybdate + H+ + 5'-O-{[({[(5aR,8R,9aR)-2-amino-4-oxo-6-sulfanyl-7-sulfido-3,5,5a,8,9a,10-hexahydro-4H-pyrano[3,2-g]pteridin-8-yl]methoxy}phosphinato)oxy]phosphinato}adenosine <=> Mo-molybdopterin + H2O + AMP in the cytosol. Adenylyl-Molybdopterin:Molybdate Molybdate Transferase (Amp-Forming) (EC 2.10.1.1), encoded by iva:Isova_2221 or aai:AARI_04680.
Subsystem: molybdenum cofactor biosynthesis

- 5-Fluoromuconolactone + H2O <=> F- + 2 H+ + Maleylacetate in the cytosol. 5-fluoromuconolactone lactonohydrolase (EC 3.1.1.45), encoded by lgl:AO203_08880.
- 4-Fluoromuconolactone + H2O <=> 2 H+ + F- + Maleylacetate in the cytosol. 4-fluoromuconolactone lactonohydrolase (EC 3.1.1.45), encoded by lgl:AO203_08880.
Subsystem: Fluorobenzoate degradation

- 2-Chloro-5-methyl-cis-dienelactone + H2O <=> 2-Chloro-5-methylmaleylacetate + H+ in the cytosol. Dienelactone Hydrolase (EC 3.1.1.45), encoded by lgl:AO203_08880.
- 3-Chloro-2-methylmaleylacetate + H+ => 3-Chloro-2-methyldienelactone + H2O in the cytosol. Dienelactone Hydrolase (EC 3.1.1.45), encoded by lgl:AO203_08880.
Subsystem: Toluene degradation

- H2O + Trehalose 6-phosphate <=> beta-D-Glucose + beta-D-Glucose 6-phosphate in the cytosol. R06113 (EC 3.2.1.122, 3.2.1.93), encoded by srat:FY406_02095.
Subsystem: trehalose degradation I (low osmolarity)

- 2,4-Diaminopentanoate + H2O + NADP <=> 2-Amino-4-oxopentanoate + NADPH + NH3 + H+ in the cytosol. D-Threo-2,4-Diaminopentanoate:Nadp+ Oxidoreductase(Deaminating) (EC 1.4.1.12), encoded by srat:FY406_05215.
- H2O + NAD + 2,4-Diaminopentanoate <=> NADH + NH3 + H+ + 2-Amino-4-oxopentanoate in the cytosol. D-threo-2,4-diaminopentanoate:NAD+ oxidoreductase (deaminating) (EC 1.4.1.12), encoded by srat:FY406_05215.
Subsystem: D-Arginine and D-ornithine metabolism

- H2O + H+ + 5-Methylthioadenosine <=> 5'-Deoxy-5'-methylthioinosine + NH3 in the cytosol. S-Methyl-5'-Thioadenosine Amidohydrolase (EC 3.5.4.31), encoded by vfm:VFMJ11_1343.
Subsystem: S-methyl-5'-thioadenosine degradation III

- Clavulanate-9-aldehyde + NADPH + H+ <=> Clavulanate + NADP in the cytosol. clavulanate:NADP+ oxidoreductase, encoded by svi:Svir_33490.
Subsystem: Clavulanic acid biosynthesis

- UDP-N-acetylglucosamine + Undecaprenylphosphate <=> Undecaprenyl diphospho N-acetyl-glucosamine + UMP in the cytosol. Udp-N-Acetyl-D-Glucosamine:Undecaprenyl-Phosphate N-Acetyl-D-Glucosamine Phosphotransferase (EC 2.7.8.33), encoded by srat:FY406_03960.
Subsystem: enterobacterial common antigen biosynthesis

- Nitrite [extracellular] + Nitrate [extracellular] <=> Nitrate [cytosol] + Nitrite [cytosol]. nitrate transport in via nitrite antiport, no gene assigned.
Subsystem: nitrate reduction I (denitrification)

- NADH-P-OR-NOP + O2 + 3 H+ + Anthranilate <=> NAD(P)+ + CO2 + NH3 + Catechol in the cytosol. Anthranilate Hydroxylase (EC 1.14.12.1), no gene assigned.
Subsystem: indole-3-acetate degradation

- p-Aminophenol + H2O + H+ <=> NH3 + Quinol in the cytosol. benzene-1,4-diol synthase (EC 3.5.4.-), no gene assigned.
Subsystem: 4-aminophenol degradation

- Pyruvate + L-Aspartate4-semialdehyde => Dihydrodipicolinate + 2 H2O + H+ in the cytosol. L-Aspartate-4-Semialdehyde Hydro-Lyase (Adding Pyruvate And Cyclizing) (EC 4.2.1.52), no gene assigned.
Subsystem: L-lysine biosynthesis I

- Isobutyryl-CoA + 3 H2O + H+ + 2 Malonyl-acyl-carrierprotein- <=> (E)-8-methyl-6-nonenoate + 4 O2 + CoA + 2 ACP in the cytosol. RXN-8926, no gene assigned.
- 9 NADPH + 8 H+ + Isobutyryl-CoA + 2 Malonyl-acyl-carrierprotein- <=> 5 H2O + 9 NADP + CoA + 2 ACP + (E)-8-methyl-6-nonenoate in the cytosol. rxn41088_c, no gene assigned.
Subsystem: capsaicin biosynthesis

- 4-Hydroxyphenylacetate + H2O <=> Acetate + Quinol in the cytosol. 4-Hydroxyphenylacetate Hydrolase (EC 3.1.1.-, 3.1.1.2), no gene assigned.
Subsystem: Bisphenol degradation

- NAD + CoA + 4MOP <=> NADH + CO2 + Isovaleryl-CoA in the cytosol. 2Keto-4Methyl-Pentanoate-Dehydrog-Rxn.M (EC 1.2.1.25), no gene assigned.
Subsystem: L-leucine degradation I

- 4 H+ + Nitrite + 3 NADH-P-OR-NOP <=> 2 H2O + NH3 + 3 NAD(P)+ in the cytosol. Nitrite reductase (NAD(P)H) (EC 1.7.1.4), no gene assigned.
Subsystem: nitrate reduction V (assimilatory)

- Isopentenyldiphosphate + Farnesyldiphosphate => trans,trans,cis-Geranylgeranyl diphosphate + PPi + H+ in the cytosol. Farnesyl Diphosphate:Isopentenyl Diphosphate Farnesyl Cistransferase (EC 2.5.1.-), no gene assigned.
Subsystem: rubber biosynthesis

- 2 Reduced-ferredoxins + 3 H+ + H2S + L-Aspartate4-semialdehyde <=> 2 Oxidized-ferredoxins + H2O + Homocysteine in the cytosol. rxn41427_c (EC 2.8.1.m), no gene assigned.
Subsystem: L-methionine biosynthesis IV (archaea)

- Undecaprenyl diphospho N-acetyl-glucosamine + UDP-N-acetyl-D-mannosamine <=> N-Acetyl-beta-D-mannosaminyl-1,4-N-acetyl-D- glucosaminyldiphosphoundecaprenol + UDP in the cytosol. Udp-N-Acetyl-D-Mannosamine:N-Acetyl-Beta-D-Glucosaminyldiphosphoundecaprenol Beta-1,4-N-Acetylmannosaminyltransferase (EC 2.4.1.187), no gene assigned.
Subsystem: poly(ribitol phosphate) wall teichoic acid biosynthesis I (B. subtilis)

- 3 H2O + H2S + 6 Oxidized-ferredoxins <=> 6 H+ + Sulfite + 6 Reduced-ferredoxins in the cytosol. SULFITE-REDUCTASE-FERREDOXIN-RXN (EC 1.8.7.1), no gene assigned.
Subsystem: assimilatory sulfate reduction II

- 2 Fe2+ [extracellular] <=> 2 Fe2+ [cytosol]. RXN-9458.ce, no gene assigned.
Subsystem: iron reduction and absorption

- NAD + 2 H2 + 2 Oxidized-ferredoxins <=> NADH + 3 H+ + 2 Reduced-ferredoxins in the cytosol. bifurcating [FeFe] hydrogenase (EC 1.12.1.4), no gene assigned.
Subsystem: hydrogen production I

- 2 NO <=> N2 + O2 in the cytosol. R09996, no gene assigned.
Subsystem: nitrite-dependent anaerobic methane oxidation

- H2O + ATP + 7 H+ + N2 + 6 Reduced-flavodoxins <=> ADP + Phosphate + 2 NH3 + 6 Oxidized-flavodoxins in the cytosol. Reduced Flavodoxin:Dinitrogen Oxidoreductase (Atp-Hydrolysing) (EC 1.19.6.1), no gene assigned.
Subsystem: nitrogen fixation II (flavodoxin)

- 2 N5-formyl-N5-hydroxy-L-ornithine + L-2,4-Diaminobutyrate + L-Glutamate + L-Lysine + L-Arginine + 2 L-Serine + L-Tyrosine + 2 L-Threonine <=> ferribactin + 12 H2O in the cytosol. RXN-11126, no gene assigned.
- 11 ATP + L-Glutamate + L-Lysine + L-Arginine + 2 L-Serine + L-Tyrosine + 2 L-Threonine + L-2,4-Diaminobutyrate + 2 N5-formyl-N5-hydroxy-L-ornithine <=> H2O + 11 PPi + 11 AMP + 22 H+ + ferribactin in the cytosol. rxn42091_c, no gene assigned.
Subsystem: pyoverdine I biosynthesis